Cardiolipin Biosynthesis CL(18:1(9Z)/14:0/14:0/20:5(5Z,8Z,11Z,14Z,17Z)) (SMP0291295)

Organism: Mus musculus
Category: Metabolite Pathway / Metabolic

Summary:
Cardiolipin (CL) is an important component of the inner mitochondrial membrane where it constitutes about 20% of the total lipid composition. It is essential for the optimal function of numerous enzymes that are involved in mitochondrial energy metabolism (Wikipedia). Cardiolipin biosynthesis occurs mainly in the mitochondria, but there also exists an alternative synthesis route for CDP-diacylglycerol that takes place in the endoplasmic reticulum. This second route may supplement this pathway. All membrane-localized enzymes are coloured dark green in the image. First, dihydroxyacetone phosphate (or glycerone phosphate) from glycolysis is used by the cytosolic enzyme glycerol-3-phosphate dehydrogenase [NAD(+)] to synthesize sn-glycerol 3-phosphate. Second, the mitochondrial outer membrane enzyme glycerol-3-phosphate acyltransferase esterifies an acyl-group to the sn-1 position of sn-glycerol 3-phosphate to form 1-acyl-sn-glycerol 3-phosphate (lysophosphatidic acid or LPA). Third, the enzyme 1-acyl-sn-glycerol-3-phosphate acyltransferase converts LPA into phosphatidic acid (PA or 1,2-diacyl-sn-glycerol 3-phosphate) by esterifying an acyl-group to the sn-2 position of the glycerol backbone. PA is then transferred to the inner mitochondrial membrane to continue cardiolipin synthesis. Fourth, magnesium-dependent phosphatidate cytidylyltransferase catalyzes the conversion of PA into CDP-diacylglycerol. Fifth, CDP-diacylglycerol--glycerol-3-phosphate 3-phosphatidyltransferase synthesizes phosphatidylglycerophosphate (PGP). Sixth, phosphatidylglycerophosphatase and protein-tyrosine phosphatase dephosphorylates PGP to form phosphatidylglycerol (PG). Last, cardiolipin synthase catalyzes the synthesis of cardiolipin by transferring a phosphatidyl group from a second CDP-diacylglycerol to PG. It requires a divalent metal cation cofactor.

Proteins:
Glycerol-3-phosphate dehydrogenase [NAD(+)], cytoplasmic (Gpd1, P13707); Glycerol-3-phosphate dehydrogenase [NAD(+)], cytoplasmic (Gpd1, Q5DTS5); 1-Acyl-sn-glycerol-3-phosphate acyltransferase epsilon (Agpat5, Q9D1E8); 1-acyl-sn-glycerol-3-phosphate acyltransferase epsilon (Agpat5, Q8CGN6); Phosphatidate cytidylyltransferase 2 (Cds2, Q99L43); Phosphatidate cytidylyltransferase 2 (Cds2, Q6NSU1); CDP-diacylglycerol--glycerol-3-phosphate 3-phosphatidyltransferase, mitochondrial (Pgs1, Q8BHF7); CDP-diacylglycerol--glycerol-3-phosphate 3-phosphatidyltransferase, mitochondrial (Pgs1, Q8R4R7); Phosphatidylglycerophosphatase and protein-tyrosine phosphatase 1 (Ptpmt1, Q66GT5); Phosphatidylglycerophosphatase and protein-tyrosine phosphatase 1 (Ptpmt1, Q9D622); Glycerol-3-phosphate acyltransferase; Cardiolipin synthase

Genes in the diagram:
Gpam, Crls1

Metabolites:
CDP-DG(14:0/20:5(5Z,8Z,11Z,14Z,17Z)); CDP-DG(18:1(9Z)/14:0); Coenzyme A; Cytidine monophosphate; Cytidine triphosphate; Dihydroxyacetone phosphate; Glycerol 3-phosphate; Hydrogen Ion; LysoPA(18:1(9Z)/0:0); NAD; NADH; Oleoyl-CoA; PA(18:1(9Z)/14:0); PG(16:0/16:0); PGP(18:1(9Z)/14:0); Phosphate; Pyrophosphate; Tetradecanoyl-CoA ; Water

Reactions among these elements:
1. Dihydroxyacetone phosphate + NADH => Glycerol 3-phosphate + NAD; enzyme: Glycerol-3-phosphate dehydrogenase [NAD(+)], cytoplasmic (Gpd1)
2. Oleoyl-CoA + Glycerol 3-phosphate => Coenzyme A + LysoPA(18:1(9Z)/0:0); enzyme: Glycerol-3-phosphate acyltransferase (Gpam), glycerol-3-phosphate acyltransferase

References:
PMID 3027100, PMID 3755721, PMID 3015943, PMID 1721057, PMID 16682971, PMID 16141072